Terpenoid backbone biosynthesis - Flavobacterium psychrophilum v4-33
KEGG pathway fpk00900
Organism: Flavobacterium psychrophilum v4-33 (Prokaryotes > Bacteria > Bacteroidota > Flavobacterium)
The steps and any description are KEGG's general ones. This genome's genes are matched to them by orthology.
Class: Metabolism > Metabolism of terpenoids and polyketides

Terpenoids, also known as isoprenoids, are a large class of natural products consisting of isoprene (C5) units. There are two biosynthetic pathways, the mevalonate pathway and the non-mevalonate pathway or the MEP/DOXP pathway, for the terpenoid building blocks: isopentenyl diphosphate (IPP) and dimethylallyl diphosphate (DMAPP). The action of prenyltransferases then generates higher-order building blocks: geranyl diphosphate (GPP), farsenyl diphosphate (FPP), and geranylgeranyl diphosphate (GGPP), which are the precursors of monoterpenoids (C10), sesquiterpenoids (C15), and diterpenoids (C20), respectively. Condensation of these building blocks gives rise to the precursors of sterols (C30) and carotenoids (C40). The MEP/DOXP pathway is absent in higher animals and fungi, but in green plants the MEP/DOXP and mevalonate pathways co-exist in separate cellular compartments. The MEP/DOXP pathway, operating in the plastids, is responsible for the formation of essential oil monoterpenes and linalyl acetate, some sesquiterpenes, diterpenes, and carotenoids and phytol. The mevalonate pathway, operating in the cytosol, gives rise to triterpenes, sterols, and most sesquiterpenes.

C10-C20 isoprenoid biosynthesis, bacteria (module M00364, complete in this genome):
1) Dimethylallyl diphosphate + Isopentenyl diphosphate => Geranyl diphosphate. Dimethylallyl diphosphate + Isopentenyl diphosphate <=> Diphosphate + Geranyl diphosphate (R01658, EC 2.5.1.1). Catalysed by geranylgeranyl diphosphate synthase, type II: IA06_11890.
2) Geranyl diphosphate + Isopentenyl diphosphate => trans,trans-Farnesyl diphosphate. Geranyl diphosphate + Isopentenyl diphosphate <=> Diphosphate + trans,trans-Farnesyl diphosphate (R02003, EC 2.5.1.10). Catalysed by geranylgeranyl diphosphate synthase, type II: IA06_11890.
3) trans,trans-Farnesyl diphosphate + Isopentenyl diphosphate => Geranylgeranyl diphosphate. trans,trans-Farnesyl diphosphate + Isopentenyl diphosphate <=> Diphosphate + Geranylgeranyl diphosphate (R02061, EC 2.5.1.29). Catalysed by geranylgeranyl diphosphate synthase, type II: IA06_11890.

C5 isoprenoid biosynthesis, mevalonate pathway (module M00095, partly present):
1) Acetyl-CoA <=> Acetoacetyl-CoA. 2 Acetyl-CoA <=> CoA + Acetoacetyl-CoA (R00238, EC 2.3.1.9). Catalysed by acetyl-CoA C-acetyltransferase: IA06_03810, IA06_07585.
2) Acetoacetyl-CoA + Acetyl-CoA => (S)-3-Hydroxy-3-methylglutaryl-CoA. Reaction R01978. No gene is listed for this step.
3) (S)-3-Hydroxy-3-methylglutaryl-CoA => (R)-Mevalonate. Reaction R02082. No gene is listed for this step.
4) (R)-Mevalonate => (R)-5-Phosphomevalonate. ATP + (R)-Mevalonate <=> ADP + (R)-5-Phosphomevalonate (R02245, EC 2.7.1.36). Catalysed by mevalonate kinase: IA06_01495.
5) (R)-5-Phosphomevalonate => (R)-5-Diphosphomevalonate. Reaction R03245. No gene is listed for this step.
6) (R)-5-Diphosphomevalonate => Isopentenyl diphosphate. ATP + (R)-5-Diphosphomevalonate <=> ADP + Orthophosphate + Isopentenyl diphosphate + CO2 (R01121, EC 4.1.1.33). Catalysed by diphosphomevalonate decarboxylase: IA06_01480.
7) Isopentenyl diphosphate <=> Dimethylallyl diphosphate (R01123, EC 5.3.3.2). Catalysed by isopentenyl-diphosphate Delta-isomerase: IA06_08640.

Further reactions:
- (S)-3-Hydroxy-3-methylglutaryl-CoA <=> (R)-Mevalonate. (R)-Mevalonate + CoA + 2 NAD+ <=> (S)-3-Hydroxy-3-methylglutaryl-CoA + 2 NADH + 2 H+ (R02081, EC 1.1.1.88). Catalysed by hydroxymethylglutaryl-CoA reductase: IA06_11560.
- D-Glyceraldehyde 3-phosphate + Pyruvate <=> 1-Deoxy-D-xylulose 5-phosphate. Pyruvate + D-Glyceraldehyde 3-phosphate <=> 1-Deoxy-D-xylulose 5-phosphate + CO2 (R05636, EC 2.2.1.7). Catalysed by 1-deoxy-D-xylulose-5-phosphate synthase: IA06_01310.
- trans,trans-Farnesyl diphosphate => di-trans,poly-cis-Undecaprenyl diphosphate. trans,trans-Farnesyl diphosphate + 8 Isopentenyl diphosphate <=> di-trans,poly-cis-Undecaprenyl diphosphate + 8 Diphosphate (R06447, EC 2.5.1.31). Catalysed by undecaprenyl diphosphate synthase: IA06_10265.
- trans,trans-Farnesyl diphosphate => all-trans-Octaprenyl diphosphate. trans,trans-Farnesyl diphosphate + 5 Isopentenyl diphosphate <=> all-trans-Octaprenyl diphosphate + 5 Diphosphate (R09248, EC 2.5.1.90). Catalysed by octaprenyl-diphosphate synthase: IA06_10180.

Modules complete in this genome:
- C10-C20 isoprenoid biosynthesis, bacteria (M00364)
